One subsystem of 1952106.0 (lanl/friendlyNets), a genome-scale metabolic model of Lachnospiraceae bacterium UBA5899: 6 reactions and 8 genes.
The model file names no subsystems; reactions are grouped by the subsystem or pathway that their identifiers have in BiGG, VMH, KEGG or MetaCyc, so a group may be only a fragment of its pathway.

1. phosphoenolpyruvate:D-arabinose-5-phosphate C-(1-carboxyvinyl)transferase (phosphate-hydrolysing, 2-carboxy-2-oxoethyl-forming), EC 2.5.1.55, 4.1.2.16
   H2O + Phosphoenolpyruvate + D-Arabinose5-phosphate -> 3-Deoxy-D-manno-octulosonate8-phosphate + Phosphate  (cytosol)
   Genes: MCX4268725.1

2. 3-Deoxy-D-manno-octulosonate-8-phosphate 8-phosphohydrolase, EC 3.1.3.45
   H2O + 3-Deoxy-D-manno-octulosonate8-phosphate -> KDO + Phosphate  (cytosol)
   Genes: MCX4268726.1

3. D-glycero-beta-D-manno-heptose-7-phosphate aldose-ketose-isomerase, EC 5.3.1.28
   Sedoheptulose7-phosphate <-> D-Glycero-D-manno-heptose7-phosphate  (cytosol)
   Genes: MCX4267585.1

4. (R)-3-Hydroxytetradecanoly-[acyl-carrier-protein]:UDP-N-acetyl-glucosamine 3-O-(3-hydroxytetradecanoyl)transferase, EC 2.3.1.129
   UDP-N-acetylglucosamine + H+ + HMA -> UDP-3-O-(beta-hydroxymyristoyl)-N-acetylglucosamine + ACP  (cytosol)
   Genes: MCX4269510.1 or MCX4269687.1 or MCX4267971.1

5. D-glycero-alpha-D-manno-heptose 7-phosphate aldose-ketose-isomerase, EC 5.3.1.28
   Sedoheptulose7-phosphate <-> (5R)-5-[(1R)-1-hydroxy-2-(phosphonatooxy)ethyl]-alpha-D-lyxopyranose  (cytosol)
   Genes: MCX4267585.1

6. ATP:D-glycero-alpha-D-manno-heptose 7-phosphate 1-phosphotransferase, EC 2.7.1.168
   ATP + (5R)-5-[(1R)-1-hydroxy-2-(phosphonatooxy)ethyl]-alpha-D-lyxopyranose -> (5R)-5-[(1R)-1-hydroxy-2-(phosphonatooxy)ethyl]-1-O-phosphonato-alpha-D-lyxopyranose + ADP + H+  (cytosol)
   Genes: MCX4267586.1 or MCX4268068.1

Subsystem: Lipopolysaccharide biosynthesis